Propanoate metabolism in Bacillus fordii DSM 16014
Subsystem of AGORA 1.03 Bacillus fordii DSM 16014, a genome-scale metabolic model of Bacillus fordii DSM 16014. It holds 10 reactions and 17 genes.

1. Acetoacetyl Coenzyme A:Acetate Coa-Transferase, EC 6.2.1.16
   acetoacetate + ATP + CoA → Acetoacetyl-CoA + AMP + Diphosphate  (cytosol)
   Genes: (g.29556.CDS.2559 or g.29556.CDS.4057 or g.29556.CDS.1179 or g.29556.CDS.1429 or g.29556.CDS.3993 or g.29556.CDS.400) and unknown gene

2. Methylmalonyl-CoA mutase
   Succinyl-CoA ⇌ (R)-methylmalonyl-CoA(5-)  (cytosol)
   Genes: g.29556.CDS.193 or g.29556.CDS.70

3. methylmalonyl-CoA epimerase, EC 5.1.99.1
   (R)-methylmalonyl-CoA(5-) ⇌ (S)-methylmalonyl-CoA(5-)  (cytosol)
   Genes: g.29556.CDS.916

4. (S)-Methylmalonyl-CoA hydrolase
   H2O + (S)-methylmalonyl-CoA(5-) → Methylmalonate + CoA + H+  (cytosol)
   Genes: g.29556.CDS.3201 or g.29556.CDS.3523

5. S 2 Methyl 3 oxopropanoyl CoA pyruvate carboxyltransferase
   (S)-methylmalonyl-CoA(5-) + pyruvate ⇌ Oxaloacetate + Propanoyl-CoA  (cytosol)
   Genes: g.29556.CDS.4566

6. Malonyl CoA pyruvate carboxytransferase
   Malonyl-CoA + pyruvate ⇌ Acetyl-CoA + Oxaloacetate  (cytosol)
   Genes: g.29556.CDS.4566

7. Phosphate acetyltransferase, EC 2.3.1.222, 2.3.1.8
   phosphate + Propanoyl-CoA → CoA + Propanoyl phosphate  (cytosol)
   Genes: g.29556.CDS.870

8. Propionate kinase, EC 2.7.2.15
   ADP + Propanoyl phosphate ⇌ ATP + propionate  (cytosol)
   Genes: g.29556.CDS.50

9. Acetate Coenzyme A Ligase (ADP-Forming), EC 6.2.1.13
   ATP + CoA + propionate → ADP + phosphate + Propanoyl-CoA  (cytosol)
   Genes: (g.29556.CDS.1369 or g.29556.CDS.2760) and unknown gene

10. 3-Oxopropanoate:NADP+ oxidoreductase (decarboxylating, CoA-acetylating)
   CoA + 3-oxopropanoate + NADP+ ⇌ H+ + Malonyl-CoA + NADPH  (cytosol)
   Genes: g.29556.CDS.4722

Genes: g.29556.CDS.2559, g.29556.CDS.4057, g.29556.CDS.1179, g.29556.CDS.1429, g.29556.CDS.3993, g.29556.CDS.400, g.29556.CDS.1369, g.29556.CDS.2760, g.29556.CDS.4566, g.29556.CDS.3201, g.29556.CDS.3523, g.29556.CDS.916, g.29556.CDS.193, g.29556.CDS.70, g.29556.CDS.4722, g.29556.CDS.50, g.29556.CDS.870